Cardiolipin Biosynthesis CL(18:2(9Z,11Z)/20:4(5Z,8Z,11Z,14Z)/16:1(9Z)/18:2(9Z,12Z)) (SMP0656388)

Organism: Rattus norvegicus
Category: Metabolite Pathway / Metabolic
Propagated by homology from SMP0216

Summary
Cardiolipin (CL) is an important component of the inner mitochondrial membrane where it constitutes about 20% of the total lipid composition. It is essential for the optimal function of numerous enzymes that are involved in mitochondrial energy metabolism (Wikipedia). Cardiolipin biosynthesis occurs mainly in the mitochondria, but there also exists an alternative synthesis route for CDP-diacylglycerol that takes place in the endoplasmic reticulum. This second route may supplement this pathway. All membrane-localized enzymes are coloured dark green in the image. First, dihydroxyacetone phosphate (or glycerone phosphate) from glycolysis is used by the cytosolic enzyme glycerol-3-phosphate dehydrogenase [NAD(+)] to synthesize sn-glycerol 3-phosphate. Second, the mitochondrial outer membrane enzyme glycerol-3-phosphate acyltransferase esterifies an acyl-group to the sn-1 position of sn-glycerol 3-phosphate to form 1-acyl-sn-glycerol 3-phosphate (lysophosphatidic acid or LPA). Third, the enzyme 1-acyl-sn-glycerol-3-phosphate acyltransferase converts LPA into phosphatidic acid (PA or 1,2-diacyl-sn-glycerol 3-phosphate) by esterifying an acyl-group to the sn-2 position of the glycerol backbone. PA is then transferred to the inner mitochondrial membrane to continue cardiolipin synthesis. Fourth, magnesium-dependent phosphatidate cytidylyltransferase catalyzes the conversion of PA into CDP-diacylglycerol. Fifth, CDP-diacylglycerol--glycerol-3-phosphate 3-phosphatidyltransferase synthesizes phosphatidylglycerophosphate (PGP). Sixth, phosphatidylglycerophosphatase and protein-tyrosine phosphatase dephosphorylates PGP to form phosphatidylglycerol (PG). Last, cardiolipin synthase catalyzes the synthesis of cardiolipin by transferring a phosphatidyl group from a second CDP-diacylglycerol to PG. It requires a divalent metal cation cofactor.

References
PMID 15057822, PMID 22673903, PMID 15489334, PMID 15632090